# Cardiolipin Biosynthesis CL(18:4(6Z,9Z,12Z,15Z)/18:1(9Z)/18:0/14:0) (SMP0219672)

Organism: Homo sapiens
Category: Metabolite Pathway / Metabolic

## Description
Cardiolipin (CL) is an important component of the inner mitochondrial membrane where it constitutes about 20% of the total lipid composition. It is essential for the optimal function of numerous enzymes that are involved in mitochondrial energy metabolism (Wikipedia). Cardiolipin biosynthesis occurs mainly in the mitochondria, but there also exists an alternative synthesis route for CDP-diacylglycerol that takes place in the endoplasmic reticulum. This second route may supplement this pathway. All membrane-localized enzymes are coloured dark green in the image. First, dihydroxyacetone phosphate (or glycerone phosphate) from glycolysis is used by the cytosolic enzyme glycerol-3-phosphate dehydrogenase [NAD(+)] to synthesize sn-glycerol 3-phosphate. Second, the mitochondrial outer membrane enzyme glycerol-3-phosphate acyltransferase esterifies an acyl-group to the sn-1 position of sn-glycerol 3-phosphate to form 1-acyl-sn-glycerol 3-phosphate (lysophosphatidic acid or LPA). Third, the enzyme 1-acyl-sn-glycerol-3-phosphate acyltransferase converts LPA into phosphatidic acid (PA or 1,2-diacyl-sn-glycerol 3-phosphate) by esterifying an acyl-group to the sn-2 position of the glycerol backbone. PA is then transferred to the inner mitochondrial membrane to continue cardiolipin synthesis. Fourth, magnesium-dependent phosphatidate cytidylyltransferase catalyzes the conversion of PA into CDP-diacylglycerol. Fifth, CDP-diacylglycerol--glycerol-3-phosphate 3-phosphatidyltransferase synthesizes phosphatidylglycerophosphate (PGP). Sixth, phosphatidylglycerophosphatase and protein-tyrosine phosphatase dephosphorylates PGP to form phosphatidylglycerol (PG). Last, cardiolipin synthase catalyzes the synthesis of cardiolipin by transferring a phosphatidyl group from a second CDP-diacylglycerol to PG. It requires a divalent metal cation cofactor.

## Reactions among these elements
1. Dihydroxyacetone phosphate + NADH => Glycerol 3-phosphate + NAD; catalyst: Glycerol-3-phosphate dehydrogenase [NAD(+)], cytoplasmic (GPD1)
2. Stearidonoyl-CoA + Glycerol 3-phosphate => Coenzyme A + LysoPA(18:4(6Z,9Z,12Z,15Z)/0:0); catalyst: Glycerol-3-phosphate acyltransferase (GPAM)

## Proteins
Glycerol-3-phosphate dehydrogenase [NAD(+)], cytoplasmic (GPD1, P21695); 1-Acyl-sn-glycerol-3-phosphate acyltransferase epsilon (AGPAT5, Q9NUQ2); Phosphatidate cytidylyltransferase 2 (CDS2, O95674); CDP-diacylglycerol--glycerol-3-phosphate 3-phosphatidyltransferase, mitochondrial (PGS1, Q32NB8); Phosphatidylglycerophosphatase and protein-tyrosine phosphatase 1 (PTPMT1, Q8WUK0); Cardiolipin synthase (CRLS1, Q9UJA2); Glycerol-3-phosphate acyltransferase

## Genes in the diagram
GPAM

## Metabolites
CDP-DG(18:0/14:0); Coenzyme A; Cytidine monophosphate; Cytidine triphosphate; Dihydroxyacetone phosphate; Glycerol 3-phosphate; Hydrogen Ion; LysoPA(18:4(6Z,9Z,12Z,15Z)/0:0); NAD; NADH; Oleoyl-CoA; PA(18:4(6Z,9Z,12Z,15Z)/18:1(9Z)); PG(16:0/16:0); Phosphate; Pyrophosphate; Stearidonoyl-CoA; Water

## References
PMID 16678169, PMID 21173190, PMID 22409430, PMID 16460752, PMID 24549054, PMID 7772607, PMID 14702039, PMID 17974005